Peptide metabolism in Lachnoclostridium nov ERR2221159
Subsystem of AGORA2 Lachnoclostridium nov ERR2221159, a genome-scale metabolic model of Lachnoclostridium nov ERR2221159, version 2.01. It holds 18 reactions and 4 genes.
Reactions are grouped by the subsystem they have in other AGORA2 strains.

1. Hydrolysis of L-alanyl-L-aspartate, EC 3.4.11.23
   L-alanyl-L-aspartate + Water <=> L-alanine + L-aspartate  (cytoplasm)
   Genes: ERR2221159.contigs.RAST.CDS.1209 or ERR2221159.contigs.RAST.CDS.3741 or ERR2221159.contigs.RAST.CDS.1766 or ERR2221159.contigs.RAST.CDS.1930

2. Hydrolysis of L-alanyl-L-glutamine, EC 3.4.11.23
   L-alanyl-L-glutamine + Water <=> L-alanine + L-glutamine  (cytoplasm)
   Genes: ERR2221159.contigs.RAST.CDS.1209 or ERR2221159.contigs.RAST.CDS.3741 or ERR2221159.contigs.RAST.CDS.1766 or ERR2221159.contigs.RAST.CDS.1930

3. Hydrolysis of L-alanyl-L-glutamate, EC 3.4.11.23
   L-alanyl-L-glutamate + Water <=> L-alanine + L-glutamate  (cytoplasm)
   Genes: ERR2221159.contigs.RAST.CDS.1209 or ERR2221159.contigs.RAST.CDS.3741 or ERR2221159.contigs.RAST.CDS.1930 or ERR2221159.contigs.RAST.CDS.1766

4. Hydrolysis of L-alanylglycine, EC 3.4.11.23
   L-alanylglycine + Water <=> L-alanine + Glycine  (cytoplasm)
   Genes: ERR2221159.contigs.RAST.CDS.1209 or ERR2221159.contigs.RAST.CDS.3741 or ERR2221159.contigs.RAST.CDS.1930 or ERR2221159.contigs.RAST.CDS.1766

5. Hydrolysis of L-alanyl-L-histidine, EC 3.4.11.23
   L-alanyl-L-histidine + Water <=> L-alanine + L-histidine  (cytoplasm)
   Genes: ERR2221159.contigs.RAST.CDS.1209 or ERR2221159.contigs.RAST.CDS.3741 or ERR2221159.contigs.RAST.CDS.1930 or ERR2221159.contigs.RAST.CDS.1766

6. Hydrolysis of L-alanyl-L-leucine, EC 3.4.11.23
   L-alanyl-L-leucine + Water <=> L-alanine + L-leucine  (cytoplasm)
   Genes: ERR2221159.contigs.RAST.CDS.1209 or ERR2221159.contigs.RAST.CDS.3741 or ERR2221159.contigs.RAST.CDS.1930 or ERR2221159.contigs.RAST.CDS.1766

7. Hydrolysis of L-alanyl-L-threonine, EC 3.4.11.23
   L-alanyl-L-threonine + Water <=> L-alanine + L-threonine  (cytoplasm)
   Genes: ERR2221159.contigs.RAST.CDS.1209 or ERR2221159.contigs.RAST.CDS.3741 or ERR2221159.contigs.RAST.CDS.1766 or ERR2221159.contigs.RAST.CDS.1930

8. Hydrolysis of L-methionyl-L-alanine, EC 3.4.11.23
   Water + L-methionyl-L-alanine <=> L-alanine + L-methionine  (cytoplasm)
   Genes: ERR2221159.contigs.RAST.CDS.1209 or ERR2221159.contigs.RAST.CDS.3741 or ERR2221159.contigs.RAST.CDS.1766 or ERR2221159.contigs.RAST.CDS.1930

9. Hydrolysis of Glycyl-L-methionine, EC 3.4.11.23
   Glycyl-L-methionine + Water <=> Glycine + L-methionine  (cytoplasm)
   Genes: ERR2221159.contigs.RAST.CDS.1209 or ERR2221159.contigs.RAST.CDS.3741 or ERR2221159.contigs.RAST.CDS.1766 or ERR2221159.contigs.RAST.CDS.1930

10. Hydrolysis of Glycyl-L-asparagine, EC 3.4.11.23
   Glycyl-L-asparagine + Water <=> L-asparagine + Glycine  (cytoplasm)
   Genes: ERR2221159.contigs.RAST.CDS.1209 or ERR2221159.contigs.RAST.CDS.3741 or ERR2221159.contigs.RAST.CDS.1766 or ERR2221159.contigs.RAST.CDS.1930

11. Hydrolysis of Glycyl-L-aspartate, EC 3.4.11.23
   Glycyl-L-aspartate + Water <=> L-aspartate + Glycine  (cytoplasm)
   Genes: ERR2221159.contigs.RAST.CDS.1209 or ERR2221159.contigs.RAST.CDS.3741 or ERR2221159.contigs.RAST.CDS.1930 or ERR2221159.contigs.RAST.CDS.1766

12. Hydrolysis of Glycyl-L-glutamine, EC 3.4.11.23
   Glycyl-L-glutamine + Water <=> L-glutamine + Glycine  (cytoplasm)
   Genes: ERR2221159.contigs.RAST.CDS.1209 or ERR2221159.contigs.RAST.CDS.3741 or ERR2221159.contigs.RAST.CDS.1930 or ERR2221159.contigs.RAST.CDS.1766

13. Hydrolysis of Glycyl-L-glutamate, EC 3.4.11.23
   Glycyl-L-glutamate + Water <=> L-glutamate + Glycine  (cytoplasm)
   Genes: ERR2221159.contigs.RAST.CDS.1209 or ERR2221159.contigs.RAST.CDS.3741 or ERR2221159.contigs.RAST.CDS.1766 or ERR2221159.contigs.RAST.CDS.1930

14. Hydrolysis of Glycylleucine, EC 3.4.11.2
   Glycylleucine + Water <=> Glycine + L-leucine  (cytoplasm)
   Genes: ERR2221159.contigs.RAST.CDS.1209 or ERR2221159.contigs.RAST.CDS.3741 or ERR2221159.contigs.RAST.CDS.1930 or ERR2221159.contigs.RAST.CDS.1766

15. Hydrolysis of Glycylphenylalanine, EC 3.4.11.2
   Glycylphenylalanine + Water <=> Glycine + L-phenylalanine  (cytoplasm)
   Genes: ERR2221159.contigs.RAST.CDS.1209 or ERR2221159.contigs.RAST.CDS.3741 or ERR2221159.contigs.RAST.CDS.1930 or ERR2221159.contigs.RAST.CDS.1766

16. Hydrolysis of Prolylglycine, EC 3.4.13.18
   Glycylproline + Water <=> Glycine + L-proline  (cytoplasm)
   Genes: ERR2221159.contigs.RAST.CDS.1209 or ERR2221159.contigs.RAST.CDS.3741 or ERR2221159.contigs.RAST.CDS.1766 or ERR2221159.contigs.RAST.CDS.1930

17. Hydrolysis of Glycyl-L-tyrosine, EC 3.4.11.23
   Glycyl-L-tyrosine + Water <=> Glycine + L-tyrosine  (cytoplasm)
   Genes: ERR2221159.contigs.RAST.CDS.1209 or ERR2221159.contigs.RAST.CDS.3741 or ERR2221159.contigs.RAST.CDS.1930 or ERR2221159.contigs.RAST.CDS.1766

18. Gly-Cys aminopeptidase
   Gly-Cys + Water => L-cysteine + Glycine  (cytoplasm)
   Genes: ERR2221159.contigs.RAST.CDS.1209 or ERR2221159.contigs.RAST.CDS.3741 or ERR2221159.contigs.RAST.CDS.1766 or ERR2221159.contigs.RAST.CDS.1930

Genes: ERR2221159.contigs.RAST.CDS.1209, ERR2221159.contigs.RAST.CDS.3741, ERR2221159.contigs.RAST.CDS.1766, ERR2221159.contigs.RAST.CDS.1930